SRR9206407.asm1 (Gibbons-Lab/2021_microbiome_course_data): Heavy Metal Tolerance
Organism: an organism or community that the file does not name
4 reactions and 2 genes.
The model file names no subsystems; reactions are grouped by the subsystem or pathway that their identifiers have in BiGG, VMH, KEGG or MetaCyc, so a group may be only a fragment of its pathway.

- Cadmium [cytosol] + H+ [periplasm] -> Cadmium [extracellular space] + H+ [cytosol]. Cadmium  Cd2  transport out via proton antiport  cytosolexternal, encoded by k141_15_49 and k141_15_50.
- Cadmium [periplasm] + H+ [periplasm] -> Cadmium [extracellular space] + H+ [cytosol]. Cadmium  Cd2  transport out via proton antiport  periplasmexternal, encoded by k141_15_49 and k141_15_50.
- H+ [periplasm] + Zinc [cytosol] -> H+ [cytosol] + Zinc [extracellular space]. Zinc  Zn2  transport out via proton antiport  cytosolexternal, encoded by k141_15_49 and k141_15_50.
- H+ [periplasm] + Zinc [periplasm] -> H+ [cytosol] + Zinc [extracellular space]. Zinc  Zn2  transport out via proton antiport  periplasmexternal, encoded by k141_15_49 and k141_15_50.